Pentose and glucuronate interconversions - Streptococcus iniae SF1
KEGG pathway sik00040
Organism: Streptococcus iniae SF1 (Prokaryotes > Bacteria > Bacilli > Streptococcus)
Derived from the reference map by orthology, which does not show that the pathway is active here.
Class: Metabolism > Carbohydrate metabolism

Reactions:
  UDP-glucose <=> UDP-glucuronate. UDP-glucose + H2O + 2 NAD+ <=> UDP-glucuronate + 2 NADH + 2 H+ (R00286, EC 1.1.1.22). Catalysed by UDPglucose 6-dehydrogenase: K710_1993, K710_0848.
  D-Glucose 1-phosphate => UDP-glucose. UTP + D-Glucose 1-phosphate <=> Diphosphate + UDP-glucose (R00289, EC 2.7.7.9). Catalysed by UTP--glucose-1-phosphate uridylyltransferase: K710_1989.
  D-Glucuronate <=> D-Fructuronate (R01482, EC 5.3.1.12). Catalysed by glucuronate isomerase: K710_0671.
  D-Mannonate <=> 2-Dehydro-3-deoxy-D-gluconate. D-Mannonate <=> 2-Dehydro-3-deoxy-D-gluconate + H2O (R05606, EC 4.2.1.8). Catalysed by mannonate dehydratase: K710_0672.
  D-Galacturonate <=> D-Tagaturonate (R01983, EC 5.3.1.12). Catalysed by glucuronate isomerase: K710_0671.
  3-Dehydro-L-gulonate => 3-Dehydro-L-gulonate 6-phosphate. 3-Dehydro-L-gulonate + ATP <=> 3-Dehydro-L-gulonate 6-phosphate + ADP (R07127, EC 2.7.1.53). Catalysed by L-xylulokinase: K710_2027.
  3-Dehydro-L-gulonate 6-phosphate => L-Xylulose 5-phosphate. 3-Dehydro-L-gulonate 6-phosphate + H+ <=> L-Xylulose 5-phosphate + CO2 (R07125, EC 4.1.1.85). Catalysed by 3-dehydro-L-gulonate-6-phosphate decarboxylase: K710_2036.
  L-Xylulose <=> L-Xylulose 5-phosphate. ATP + L-Xylulose <=> ADP + L-Xylulose 5-phosphate (R01901, EC 2.7.1.53). Catalysed by L-xylulokinase: K710_2027.
  D-Ribulose 5-phosphate <=> D-Xylulose 5-phosphate (R01529, EC 5.1.3.1). Catalysed by ribulose-phosphate 3-epimerase: K710_1919.
  L-Ribulose 5-phosphate <=> L-Xylulose 5-phosphate (R03244, EC 5.1.3.22). Catalysed by L-ribulose-5-phosphate 3-epimerase: K710_2035.
  L-Ribulose 5-phosphate <=> D-Xylulose 5-phosphate (R05850, EC 5.1.3.4). Catalysed by L-ribulose-5-phosphate 4-epimerase: K710_2034.
